One subsystem of Lactobacillus paracasei subsp. paracasei Lpp37 (Tjmoutinho/Lactobacillus), a genome-scale metabolic model of Lacticaseibacillus paracasei subsp. paracasei Lpp37: 10 reactions and 12 genes.
The model file names no subsystems; reactions are grouped by the subsystem or pathway that their identifiers have in BiGG, VMH, KEGG or MetaCyc, so a group may be only a fragment of its pathway.

- H2O + 5-Methylthioadenosine <-> Adenine + 5-Methylthio-D-ribose in the cytosol. Methylthioadenosine methylthioribohydrolase (EC 3.2.2.16, 3.2.2.9), encoded by 1256210_._3_._peg_._2727 and 1256210_._3_._peg_._2727.
- H2O + S-Adenosyl-homocysteine <-> Adenine + S-Ribosylhomocysteine in the cytosol. S-Adenosyl-L-homocysteine homocysteinylribohydrolase (EC 3.2.2.9), encoded by 1256210_._3_._peg_._2727 and 1256210_._3_._peg_._2727.
- NAD + 3-Mercaptolactate <-> NADH + H+ + Mercaptopyruvate in the cytosol. 3-Mercaptolactate:NAD+ oxidoreductase (EC 1.1.1.27), encoded by 1256210_._3_._peg_._1567 or 1256210_._3_._peg_._1662 or 1256210_._3_._peg_._1801 or 1256210_._3_._peg_._19.
- H2O + S-Adenosyl-homocysteine <-> Homocysteine + Adenosine in the cytosol. S-Adenosyl-L-homocysteine hydrolase (EC 3.3.1.1), encoded by 1256210_._3_._peg_._1401.
- Homocysteine + 5-Methyltetrahydropteroyltri-L-glutamate <-> L-Methionine + Tetrahydropteroyltri-L-glutamate in the cytosol. 5-Methyltetrahydropteroyltri-L-glutamate:L-homocysteine S-methyltransferase (EC 2.1.1.14), encoded by 1256210_._3_._peg_._8.
- H2O + ATP + L-Methionine -> Phosphate + PPi + S-Adenosyl-L-methionine + H+ in the cytosol. ATP:L-methionine S-adenosyltransferase (EC 2.5.1.6), encoded by 1256210_._3_._peg_._2864.
- Homocysteine + 5-Methyltetrahydrofolate -> L-Methionine + Tetrahydrofolate in the cytosol. 5-Methyltetrahydrofolate:L-homocysteine S-methyltransferase (EC 2.1.1.13), no gene assigned.
- Succinyl-CoA + L-Homoserine -> CoA + O-Succinyl-L-homoserine in the cytosol. Succinyl-CoA:L-homoserine O-succinyltransferase (EC 2.3.1.46), encoded by 1256210_._3_._peg_._498.
- H2S + O-Acetyl-L-serine -> Acetate + L-Cysteine in the cytosol. O3-acetyl-L-serine:hydrogen-sulfide 2-amino-2-carboxyethyltransferase (EC 2.5.1.47, 2.5.1.65), encoded by 1256210_._3_._peg_._499.
- H2O + L-Cysteine -> NH3 + Pyruvate + H+ + H2S in the cytosol. L-Cysteine hydrogen-sulfide-lyase (deaminating; pyruvate-forming) (EC 4.1.99.1, 4.4.1.1, 4.4.1.28), encoded by 1256210_._3_._peg_._2938 or 1256210_._3_._peg_._2583.

Subsystem: Cysteine and methionine metabolism